One subsystem of KBase model GCF_000014565.1, a genome-scale metabolic model of Rhodococcus jostii RHA1: 18 reactions and 65 genes.
The model file names no subsystems; reactions are grouped by the subsystem or pathway that their identifiers have in BiGG, VMH, KEGG or MetaCyc, so a group may be only a fragment of its pathway.

reaction | equation | compartment | EC | gene rule | PMID
(S)-3-Hydroxyhexadecanoyl-CoA:NAD+ oxidoreductase | NAD + (S)-3-Hydroxyhexadecanoyl-CoA ⇌ NADH + H+ + 3-Oxopalmitoyl-CoA | cytosol | 1.1.1.211, 1.1.1.35 | RHA1_RS16455 and RHA1_RS02015 and RHA1_RS11195 and RHA1_RS24950 and RHA1_RS29885 and RHA1_RS20445 and RHA1_RS19180 and RHA1_RS10350 and RHA1_RS33495 | -
myristoyl-CoA:acetylCoA C-myristoyltransferase | Acetyl-CoA + Myristoyl-CoA ⇌ CoA + 3-Oxopalmitoyl-CoA | cytosol | 2.3.1.155, 2.3.1.16 | RHA1_RS20440 or (RHA1_RS39585 and RHA1_RS09115 and RHA1_RS13320 and RHA1_RS24775 and RHA1_RS13945 and RHA1_RS07885 and RHA1_RS25705 and RHA1_RS25445 and RHA1_RS07060 and RHA1_RS19175 and RHA1_RS28520 and RHA1_RS01960 and RHA1_RS22430 and RHA1_RS11200 and RHA1_RS18885 and RHA1_RS16450 and RHA1_RS39610 and RHA1_RS22855 and RHA1_RS16800 and RHA1_RS27040 and RHA1_RS42210 and RHA1_RS33500) | -
Hexanoyl-CoA:acetyl-CoA C-acyltransferase | Acetyl-CoA + Hexanoyl-CoA ⇌ CoA + 3-Oxooctanoyl-CoA | cytosol | 2.3.1.16 | RHA1_RS20440 or (RHA1_RS39585 and RHA1_RS09115 and RHA1_RS13320 and RHA1_RS24775 and RHA1_RS13945 and RHA1_RS07885 and RHA1_RS25705 and RHA1_RS25445 and RHA1_RS07060 and RHA1_RS19175 and RHA1_RS28520 and RHA1_RS01960 and RHA1_RS22430 and RHA1_RS11200 and RHA1_RS18885 and RHA1_RS16450 and RHA1_RS39610 and RHA1_RS22855 and RHA1_RS16800 and RHA1_RS27040 and RHA1_RS42210 and RHA1_RS33500) | -
(S)-Hydroxyoctanoyl-CoA:NAD+ oxidoreductase | NAD + (S)-Hydroxyoctanoyl-CoA ⇌ NADH + H+ + 3-Oxooctanoyl-CoA | cytosol | 1.1.1.211, 1.1.1.35 | RHA1_RS16455 and RHA1_RS02015 and RHA1_RS11195 and RHA1_RS24950 and RHA1_RS29885 and RHA1_RS20445 and RHA1_RS19180 and RHA1_RS10350 and RHA1_RS33495 | -
(S)-Hydroxydecanoyl-CoA hydro-lyase | (S)-Hydroxydecanoyl-CoA ⇌ H2O + (2E)-Decenoyl-CoA | cytosol | 4.2.1.17, 4.2.1.74 | RHA1_RS11160 and RHA1_RS21405 and RHA1_RS20660 and RHA1_RS15735 and RHA1_RS17515 and RHA1_RS39580 and RHA1_RS42215 and RHA1_RS24620 and RHA1_RS42685 and RHA1_RS29895 and RHA1_RS31855 and RHA1_RS35780 and RHA1_RS13130 and RHA1_RS09425 and RHA1_RS31560 and RHA1_RS33495 and RHA1_RS40215 and RHA1_RS19160 and RHA1_RS19170 and RHA1_RS32660 and RHA1_RS07310 and RHA1_RS22405 and RHA1_RS14940 and RHA1_RS11175 and RHA1_RS11265 and RHA1_RS42200 and RHA1_RS20675 | -
(S)-3-Hydroxydodecanoyl-CoA hydro-lyase | (S)-3-Hydroxydodecanoyl-CoA ⇌ H2O + (2E)-Dodecenoyl-CoA | cytosol | 4.2.1.17, 4.2.1.74 | RHA1_RS11160 and RHA1_RS21405 and RHA1_RS20660 and RHA1_RS15735 and RHA1_RS17515 and RHA1_RS39580 and RHA1_RS42215 and RHA1_RS24620 and RHA1_RS42685 and RHA1_RS31855 and RHA1_RS35780 and RHA1_RS29895 and RHA1_RS13130 and RHA1_RS09425 and RHA1_RS31560 and RHA1_RS33495 and RHA1_RS40215 and RHA1_RS19160 and RHA1_RS19170 and RHA1_RS32660 and RHA1_RS07310 and RHA1_RS22405 and RHA1_RS14940 and RHA1_RS11175 and RHA1_RS11265 and RHA1_RS42200 and RHA1_RS20675 | -
(S)-3-Hydroxytetradecanoyl-CoA:NAD+ oxidoreductase | NAD + (S)-3-Hydroxytetradecanoyl-CoA ⇌ NADH + H+ + 3-Oxotetradecanoyl-CoA | cytosol | 1.1.1.211, 1.1.1.35 | RHA1_RS16455 and RHA1_RS02015 and RHA1_RS11195 and RHA1_RS24950 and RHA1_RS29885 and RHA1_RS20445 and RHA1_RS19180 and RHA1_RS10350 and RHA1_RS33495 | -
Lauroyl-CoA:acetyl-CoA C-acyltransferase | Acetyl-CoA + Lauroyl-CoA ⇌ CoA + 3-Oxotetradecanoyl-CoA | cytosol | 2.3.1.16 | RHA1_RS20440 or (RHA1_RS39585 and RHA1_RS09115 and RHA1_RS13320 and RHA1_RS24775 and RHA1_RS13945 and RHA1_RS07885 and RHA1_RS25705 and RHA1_RS25445 and RHA1_RS07060 and RHA1_RS19175 and RHA1_RS28520 and RHA1_RS01960 and RHA1_RS22430 and RHA1_RS11200 and RHA1_RS18885 and RHA1_RS16450 and RHA1_RS39610 and RHA1_RS22855 and RHA1_RS16800 and RHA1_RS27040 and RHA1_RS42210 and RHA1_RS33500) | -
(S)-3-Hydroxyhexadecanoyl-CoA hydro-lyase | (S)-3-Hydroxyhexadecanoyl-CoA ⇌ H2O + (2E)-Hexadecenoyl-CoA | cytosol | 4.2.1.17, 4.2.1.74 | RHA1_RS11160 and RHA1_RS20660 and RHA1_RS21405 and RHA1_RS15735 and RHA1_RS17515 and RHA1_RS39580 and RHA1_RS42215 and RHA1_RS24620 and RHA1_RS42685 and RHA1_RS31855 and RHA1_RS35780 and RHA1_RS29895 and RHA1_RS13130 and RHA1_RS09425 and RHA1_RS31560 and RHA1_RS33495 and RHA1_RS40215 and RHA1_RS19170 and RHA1_RS19160 and RHA1_RS32660 and RHA1_RS07310 and RHA1_RS22405 and RHA1_RS14940 and RHA1_RS11175 and RHA1_RS11265 and RHA1_RS42200 and RHA1_RS20675 | -
(S)-Hydroxydecanoyl-CoA:NAD+ oxidoreductase | NAD + (S)-Hydroxydecanoyl-CoA ⇌ NADH + H+ + 3-Oxodecanoyl-CoA | cytosol | 1.1.1.211, 1.1.1.35 | RHA1_RS16455 and RHA1_RS02015 and RHA1_RS11195 and RHA1_RS24950 and RHA1_RS29885 and RHA1_RS20445 and RHA1_RS19180 and RHA1_RS10350 and RHA1_RS33495 | -
Octanoyl-CoA:acetyl-CoA C-acyltransferase | Acetyl-CoA + Octanoyl-CoA ⇌ CoA + 3-Oxodecanoyl-CoA | cytosol | 2.3.1.16 | RHA1_RS20440 or (RHA1_RS39585 and RHA1_RS09115 and RHA1_RS13320 and RHA1_RS24775 and RHA1_RS13945 and RHA1_RS07885 and RHA1_RS25705 and RHA1_RS25445 and RHA1_RS07060 and RHA1_RS19175 and RHA1_RS28520 and RHA1_RS01960 and RHA1_RS22430 and RHA1_RS11200 and RHA1_RS18885 and RHA1_RS16450 and RHA1_RS39610 and RHA1_RS22855 and RHA1_RS16800 and RHA1_RS27040 and RHA1_RS42210 and RHA1_RS33500) | -
(S)-Hydroxyoctanoyl-CoA hydro-lyase | (S)-Hydroxyoctanoyl-CoA ⇌ H2O + (2E)-Octenoyl-CoA | cytosol | 4.2.1.17, 4.2.1.74 | RHA1_RS11160 and RHA1_RS21405 and RHA1_RS20660 and RHA1_RS15735 and RHA1_RS17515 and RHA1_RS39580 and RHA1_RS42215 and RHA1_RS24620 and RHA1_RS42685 and RHA1_RS29895 and RHA1_RS31855 and RHA1_RS35780 and RHA1_RS13130 and RHA1_RS09425 and RHA1_RS31560 and RHA1_RS33495 and RHA1_RS40215 and RHA1_RS19160 and RHA1_RS19170 and RHA1_RS32660 and RHA1_RS07310 and RHA1_RS22405 and RHA1_RS14940 and RHA1_RS11175 and RHA1_RS11265 and RHA1_RS42200 and RHA1_RS20675 | -
Decanoyl-CoA:acetyl-CoA C-acyltransferase | Acetyl-CoA + Decanoyl-CoA ⇌ CoA + 3-Oxododecanoyl-CoA | cytosol | 2.3.1.16 | RHA1_RS20440 or (RHA1_RS39585 and RHA1_RS09115 and RHA1_RS13320 and RHA1_RS24775 and RHA1_RS13945 and RHA1_RS07885 and RHA1_RS25705 and RHA1_RS25445 and RHA1_RS07060 and RHA1_RS19175 and RHA1_RS28520 and RHA1_RS01960 and RHA1_RS22430 and RHA1_RS11200 and RHA1_RS18885 and RHA1_RS16450 and RHA1_RS39610 and RHA1_RS22855 and RHA1_RS16800 and RHA1_RS27040 and RHA1_RS42210 and RHA1_RS33500) | -
(S)-3-Hydroxydodecanoyl-CoA:NAD+ oxidoreductase | NAD + (S)-3-Hydroxydodecanoyl-CoA ⇌ NADH + H+ + 3-Oxododecanoyl-CoA | cytosol | 1.1.1.211, 1.1.1.35 | RHA1_RS16455 and RHA1_RS02015 and RHA1_RS11195 and RHA1_RS24950 and RHA1_RS29885 and RHA1_RS20445 and RHA1_RS19180 and RHA1_RS10350 and RHA1_RS33495 | -
(S)-Hydroxyhexanoyl-CoA:NAD+ oxidoreductase | NAD + (S)-Hydroxyhexanoyl-CoA ⇌ NADH + H+ + 3-Oxohexanoyl-CoA | cytosol | 1.1.1.211, 1.1.1.35 | RHA1_RS16455 and RHA1_RS02015 and RHA1_RS11195 and RHA1_RS24950 and RHA1_RS29885 and RHA1_RS20445 and RHA1_RS19180 and RHA1_RS10350 and RHA1_RS33495 | -
butanoyl-CoA:acetyl-CoA C-butanoyltransferase | Acetyl-CoA + Butyryl-CoA ⇌ CoA + 3-Oxohexanoyl-CoA | cytosol | 2.3.1.16, 2.3.1.9 | RHA1_RS20440 or (RHA1_RS39585 and RHA1_RS09115 and RHA1_RS13320 and RHA1_RS24775 and RHA1_RS13945 and RHA1_RS07885 and RHA1_RS25705 and RHA1_RS25445 and RHA1_RS07060 and RHA1_RS19175 and RHA1_RS28520 and RHA1_RS01960 and RHA1_RS22430 and RHA1_RS11200 and RHA1_RS18885 and RHA1_RS16450 and RHA1_RS39610 and RHA1_RS22855 and RHA1_RS16800 and RHA1_RS27040 and RHA1_RS42210 and RHA1_RS33500) or (RHA1_RS39585 and RHA1_RS01975 and RHA1_RS09115 and RHA1_RS13320 and RHA1_RS29880 and RHA1_RS13945 and RHA1_RS07885 and RHA1_RS25705 and RHA1_RS25445 and RHA1_RS07060 and RHA1_RS19175 and RHA1_RS28520 and RHA1_RS06490 and RHA1_RS22430 and RHA1_RS11200 and RHA1_RS18885 and RHA1_RS16450 and RHA1_RS12310 and RHA1_RS14715 and RHA1_RS16800 and RHA1_RS27040 and RHA1_RS42210 and RHA1_RS43660 and RHA1_RS13285) | -
(S)-3-Hydroxytetradecanoyl-CoA hydro-lyase | (S)-3-Hydroxytetradecanoyl-CoA ⇌ H2O + (2E)-Tetradecenoyl-CoA | cytosol | 4.2.1.17, 4.2.1.74 | RHA1_RS11160 and RHA1_RS20660 and RHA1_RS21405 and RHA1_RS15735 and RHA1_RS17515 and RHA1_RS39580 and RHA1_RS42215 and RHA1_RS24620 and RHA1_RS42685 and RHA1_RS29895 and RHA1_RS35780 and RHA1_RS31855 and RHA1_RS13130 and RHA1_RS09425 and RHA1_RS31560 and RHA1_RS33495 and RHA1_RS40215 and RHA1_RS19170 and RHA1_RS19160 and RHA1_RS32660 and RHA1_RS07310 and RHA1_RS22405 and RHA1_RS14940 and RHA1_RS11175 and RHA1_RS11265 and RHA1_RS42200 and RHA1_RS20675 | -
(S)-Hydroxyhexanoyl-CoA hydro-lyase | (S)-Hydroxyhexanoyl-CoA → H2O + (2E)-Hexenoyl-CoA | cytosol | 4.2.1.-, 4.2.1.17, 4.2.1.74 | - | -

Subsystem: Fatty acid elongation